model_compartment_cleaned (CRISPR-CARB/Rhodobacter_sphaeroides_GEMs): Reactions with no subsystem (part 4 of 5)
Organism: Cereibacter sphaeroides
943 reactions and 749 genes.

reaction | equation | compartment | EC | gene rule | PMID
RXN0549_c: Arabitol NAD 2 oxidoreductase | D Lyxitol c + NAD_c ⇌ D Arabinose c + H_c + NADH_c | cytosol | - | RSP_3704 | -
RXN0552_c: Xylitol NAD 2 oxidoreductase | NAD_c + Xylitol_c ⇌ H_c + NADH_c + D Lyxulose c | cytosol | 1.1.1.9 | RSP_3704 | -
RXN0557_c: D glucose 6 phosphate NADP 1 oxidoreductase | D glucose 6 phosphate c + NADP_c ⇌ 6 phospho D glucono 1 5 lactone c + H_c + NADPH_c | cytosol | 1.1.1.49 | RSP_2734 | -
RXN0558_c: 6 Phospho D glucono 1 5 lactone lactonohydrolase | 6 phospho D glucono 1 5 lactone c + H2O_c → 6 Phospho D gluconate c + H_c | cytosol | 3.1.1.31 | RSP_2735 | -
RXN1094_c: 6 Phospho D gluconate hydro lyase2 dehydro 3 deoxy 6 phospho D gluconate forming | 6 Phospho D gluconate c → 2 Keto 3 deoxy 6 phosphogluconate c + H2O_c | cytosol | 4.2.1.12 | RSP_3074 or RSP_0176 | -
RXN0280_c: 3R 3 Hydroxydecanoyl acyl carrier protein hydro lyase | R 3 Hydroxydecanoyl acyl carrier protein c ⇌ 2E Decenoyl acp c + H2O_c | cytosol | 2.3.1.86 | RSP_2172 and RSP_3178 | -
RXN0281_c: 3R 3 Hydroxybutanoyl acyl carrier protein hydro lyase | R 3 Hydroxybutanoyl acyl carrier protein c ⇌ But 2 enoyl acyl carrier protein c + H2O_c | cytosol | 4.2.1.58 | RSP_2172 and RSP_3178 | -
RXN0282_c: 3R 3 Hydroxybutanoyl acyl carrier protein hydro lyase | D 3 Hydroxyhexanoyl acp c ⇌ 2E Hexenoyl acp c + H2O_c | cytosol | 2.3.1.86 | RSP_2172 and RSP_3178 | -
RXN0283_c: 3R 3 Hydroxybutanoyl acyl carrier protein hydro lyase | R 3 Hydroxyoctanoyl acyl carrier protein c ⇌ 2E Octenoyl acp c + H2O_c | cytosol | 2.3.1.86 | RSP_2172 and RSP_3178 | -
RXN0285_c: 3R 3 Hydroxybutanoyl acyl carrier protein hydro lyase | D 3 Hydroxydodecanoyl acp c ⇌ 2E Dodecenoyl acp c + H2O_c | cytosol | 2.3.1.86 | RSP_2172 and RSP_3178 | -
RXN0287_c: 3R 3 Hydroxypalmitoyl acyl carrier protein hydro lyase | R 3 hydroxypalmitoyl acyl carrierprotein c ⇌ H2O_c + 2E Hexadecenoyl acp c | cytosol | 2.3.1.86 | RSP_2172 and RSP_3178 | -
RXN0301_c: S 3 Hydroxyhexadecanoyl CoA hydro lyase | S 3 Hydroxyhexadecanoyl CoA c ⇌ H2O_c + 2E Hexadecenoyl CoA c | cytosol | 4.2.1.74 | RSP_2196 | -
RXN0302_c: S 3 Hydroxytetradecanoyl CoA hydro lyase | S 3 Hydroxytetradecanoyl CoA c ⇌ H2O_c + 2E Tetradecenoyl CoA c | cytosol | 4.2.1.74 | RSP_2196 | -
RXN0303_c: S 3 Hydroxydodecanoyl CoA hydro lyase | S 3 Hydroxydodecanoyl CoA c ⇌ H2O_c + 2E Dodecenoyl CoA c | cytosol | 4.2.1.74 | RSP_2196 | -
RXN0305_c: S Hydroxyoctanoyl CoA hydro lyase | S Hydroxyoctanoyl CoA c ⇌ H2O_c + 2E Octenoyl CoA c | cytosol | 4.2.1.74 | RSP_2196 | -
RXN0306_c: S Hydroxyhexanoyl CoA hydro lyase | S Hydroxyhexanoyl CoA c ⇌ H2O_c + 2E Hexenoyl CoA c | cytosol | 4.2.1.74 | RSP_2196 | -
RXN0309_c: S 3 Hydroxyisobutyryl CoA hydro lyase | Methacrylyl CoA c + H2O_c ⇌ S 3 Hydroxyisobutyryl CoA c | cytosol | 4.2.1.17 | RSP_2196 | -
RXN1404_c: S 3 Hydroxyisobutyryl CoA hydrolase | H2O_c + S 3 Hydroxyisobutyryl CoA c → 3 Hydroxyisobutyrate c + CoA_c + 2 H_c | cytosol | 3.1.2.4 | RSP_0155 | -
RXN1059_c: 3 Hydroxy 2 methylpropanoate NAD oxidoreductase | 3 Hydroxyisobutyrate c + NAD_c ⇌ 3 Oxo 2 methylpropanoate c + H_c + NADH_c | cytosol | 1.1.1.35 | RSP_0154 or RSP_3171 or RSP_2846 or RSP_2196 | -
RXN0570_c: D gluconate NADP 2 oxidoreductase | GLCN_c + NADP_c ⇌ 2 Keto D gluconic acid c + H_c + NADPH_c | cytosol | 1.1.1.215 | RSP_3366 | -
RXN0574_c: UDP N acetylmuramate NADP oxidoreductase | NAD_c + UDP MurNAc c ⇌ H_c + NADH_c + UDP N acetylglucosamine enolpyruvate c | cytosol | 1.1.1.158 | RSP_2110 | -
RXN0584_c: UDP N acetyl D glucosamine undecaprenyl diphospho N acetylmuramoyl | UDP N acetylglucosamine c + Undecaprenyl diphospho N acetylmuramoyl L alanyl D glutamyl meso 2 6 diaminopimeloyl D alanyl D alanine c ⇌ H_c + Undecaprenyl diphospho N acetylmuramoyl N acetylglucosamine L ala D glu meso 2 6 diaminopimeloyl D ala D ala c + UDP_c | cytosol | 2.4.1.227 | RSP_2107 | -
RXN0585_c: UDP N acetyl D glucosamine N acetyl alpha D muramyloyl L Ala gamma D Glu L Lys D Ala D Ala diphosphoundecaprenol 4 beta N acetylglucosaminlytransferase | 2 H_c + MurAcoyl L Ala D gamma Glu L Lys D Ala D Ala diphospho undecaprenol c + UDP N acetylglucosamine c ⇌ Undecaprenyl diphospho N acetylmuramoyl N acetylglucosamine L alanyl gamma D glutamyl L lysyl D alanyl D alanine c + UDP_c | cytosol | 2.4.1.227 | RSP_2107 | -
RXN0777_c: 2 Deoxyuridine 5 diphosphate oxidized thioredoxin 2 oxidoreductase | dUDP_c + H2O_c + Oxidized thioredoxin ⇌ Reduced thioredoxin + UDP_c | cytosol | 1.17.4.1 | RSP_2495 or RSP_3547 | -
RXN0750_c: 2 deoxyribonucleoside diphosphate thioredoxin disulfide 2 oxidoreductase | GDP_c + Reduced thioredoxin ⇌ dGDP_c + H2O_c + Oxidized thioredoxin | cytosol | 1.17.4.1 | RSP_2495 or RSP_3547 | -
RXN0347_c: GDP mannose 4 6 hydro lyase | GDP mannose c ⇌ GDP 4 dehydro D rhamnose c + H2O_c | cytosol | 4.2.1.47 | RSP_4109 | -
RXN0373_c: Phosphatidylglycerophosphate_phosphohydrolase | H2O_c + Phosphatidylglycerophosphate_c → Phosphatidylglycerol_c + Phosphate_c | cytosol | 3.1.3.27 | RSP_2834 | -
RXN1352_c: CDP diacylglycerol phosphatidylglycerol 3 phosphatidyltransferase | CDP diacylglycerol c + H_c + Phosphatidylglycerol_c ⇌ Cardiolipin_c + CMP_c | cytosol | 2.7.8.- | RSP_0473 or RSP_0113 | -
RXN0522_c: ATP polyphosphate phosphotransferase | ATP_c + Phosphate_c → ADP_c + PPi_c | cytosol | 2.7.4.1 | RSP_0781 | -
RXN0625_c: chlorophyllide a phytyl diphosphate phytyltransferase | CPD0048 + Phytyl_diphosphate ⇌ Bacterio chlorophyll b c + PPi_c | cytosol | - | RSP_0279 | -
RXN0634_c: Heme O synthase | Farnesyldiphosphate_c + H2O_c + Heme_c ⇌ Heme O + PPi_c | cytosol | - | RSP_1827 | -
RXN0636_c: Heme A synthase | Heme O + O2_c ⇌ H2O_c + Heme A C49H55FeN4O6 | cytosol | - | RSP_3831 | -
RXN0378_c: Phosphatidylethanolamine_phosphatidohydrolase | H2O_c + Phosphatidylethanolamine_c → 1 2 diacyl sn glycerol 3 phosphate c + Aminoethanol_c + H_c | cytosol | 3.1.4.4 | RSP_0113 | -
RXN1826_c | 1 2 diacyl sn glycerol 3 phosphate c + H2O_c ⇌ 1 2 Diacyl sn glycerol c + Phosphate_c | cytosol | - | unknown gene | -
RXN0376_c: ATP 1 2 diacylglycerol 3 phosphotransferase | 1 2 Diacyl sn glycerol c + ATP_c → 1 2 diacyl sn glycerol 3 phosphate c + ADP_c + H_c | cytosol | 2.7.1.107 | RSP_3087 | -
RXN0603_c: 1 2 Carboxyphenylamino 1 deoxy D ribulose 5 phosphate | 1 2 carboxyphenylamino 1 deoxyribulose 5 phosphate c + H_c → Indoleglycerol phosphate c + CO2_c + H2O_c | cytosol | 4.1.1.48 | RSP_6214 | -
RXN0605_c: L serine hydro lyase adding 1 C indol 3 ylglycerol 3 phosphate | Indoleglycerol phosphate c + L Serine c ⇌ Glyceraldehyde3 phosphate c + H2O_c + L Tryptophan c | cytosol | 4.2.1.20 | RSP_3585 | -
RXN0606_c: 1S 2R 1 C indol 3 ylglycerol 3 phosphate D glyceraldehyde 3 phosphate lyase | Indoleglycerol phosphate c ⇌ Glyceraldehyde3 phosphate c + indol_c | cytosol | 4.2.1.20 | (RSP_0831 and RSP_1513) or (RSP_0831 and RSP_3585) | -
RXN0872_c: 1 Deoxy D xylulose 5 phosphate pyruvate lyase carboxylating | Glyceraldehyde3 phosphate c + H_c + Pyruvate_c → CO2_c + 1 deoxy D xylulose5 phosphate c | cytosol | 2.2.1.7 | RSP_0254 or RSP_1134 | -
RXN1314_c: Nicotinate nucleotide pyrophosphate phosphoribosyltransferase carboxylating | CO2_c + Nicotinate ribonucleotide c + PPi_c ⇌ 2 H_c + PRPP_c + Quinolinate_c | cytosol | 2.4.2.19 | RSP_3873 | -
RXN0607_c: L arogenate hydro lyase decarboxylating L phenylalanine forming | Pretyrosine_c + H_c → CO2_c + H2O_c + L Phenylalanine c | cytosol | 4.2.1.91 | RSP_0706 | -
RXN0388_c: O phospho L homoserine phosphate lyase adding | H2O_c + O Phospho L homoserine c → Phosphate_c + L Threonine c | cytosol | 4.2.99.2 | RSP_1831 | -
RXN0573_c: Phosphoenolpyruvate UDP N acetyl D glucosamine | Phosphoenolpyruvate_c + UDP N acetylglucosamine c ⇌ Phosphate_c + UDP N acetylglucosamine enolpyruvate c | cytosol | 2.5.1.7 | RSP_0633 | -
RXN0598_c: Phosphoenolpyruvate 3 phosphoshikimate | Phosphoenolpyruvate_c + 3 phosphoshikimate c ⇌ 5 O 1 Carboxyvinyl 3 phosphoshikimate c + Phosphate_c | cytosol | 2.5.1.19 | RSP_3592 | -
RXN0599_c: 5 O 1 Carboxyvinyl 3 phosphoshikimate phosphate lyase | 5 O 1 Carboxyvinyl 3 phosphoshikimate c → Chorismate_c + Phosphate_c | cytosol | 4.2.3.5 | RSP_1389 | -
RXN0590_c: chorismate_pyruvatemutase | Chorismate_c ⇌ Prephenate_c | cytosol | 5.4.99.5 | RSP_0662 or RSP_1049 | -
RXN0512_c: Prephenate NAD oxidoreductasedecarboxylating | NAD_c + Prephenate_c → p hydroxyphenylpyruvate c + CO2_c + NADH_c | cytosol | 1.3.1.52 | RSP_6215 | -
RXN0697_c: xanthine NAD oxidoreductase | H2O_c + NAD_c + XAN_c ⇌ H_c + NADH_c + Urate_c | cytosol | 1.1.1.204 | (RSP_3204 and RSP_3206 and RSP_3205) or (RSP_3554 and RSP_3555) | -
RXN0608_c: prephenate hydro lyase decarboxylating phenylpyruvate forming | H_c + Prephenate_c → CO2_c + H2O_c + Phenylpyruvate_c | cytosol | 4.2.1.91 | RSP_0706 | -
RXN0389_c: O Phospho 4 hydroxy L threonine phospho lyase | H2O_c + 4 Phosphonooxy threonine c → 4 Hydroxy L threonine c + Phosphate_c | cytosol | 4.2.3.1 | RSP_1831 | -
RXN0725_c: Xanthosine orthophosphate ribosyltransferase | Phosphate_c + Xanthosine_c ⇌ Ribose 1 phosphate c + XAN_c | cytosol | 2.4.2.1 | RSP_2207 | -
RXN0566_c: D Ribose 1 5 phosphomutase | Ribose 1 phosphate c ⇌ ribose 5 phosphate c | cytosol | 5.4.2.7 | RSP_1596 or RSP_2883 | -
RXN0699_c: ATP D ribose 5 phosphate diphosphotransferase | ATP_c + ribose 5 phosphate c → AMP_c + H_c + PRPP_c | cytosol | 2.7.6.1 | RSP_2301 | -
RXN0620_c: CustomReaction | 2 Photon + 2 Cytochrome c2 c + 2 H_c + Q_c ⇌ 2 Cytochrome c3 c + QH2_c | cytosol | - | RSP_0258 and RSP_6108 and RSP_0257 and RSP_0256 and RSP_0255 and RSP_6158 and RSP_6256 and RSP_0314 and RSP_1556 | -
RXN1770_c: thiosulfate ferricytochrome c oxidoreductase | 2 Cytochrome c3 c + 2 H2S2O3_c ⇌ 2 Cytochrome c2 c + Tetrathionate_c | cytosol | 1.8.2.2 | unknown gene | -
RXN1819_c: Lactate ferricytochrome c 2 oxidoreductase | 2 Cytochrome c3 c + D Lactate c → 2 Cytochrome c2 c + 2 H_c + Pyruvate_c | cytosol | 1.1.2.5 | RSP_0177 or RSP_2120 | -
RXN0621_c: succinyl CoA glycine C succinyltransferase decarboxylating | Glycine_c + H_c + Succinyl CoA c → 5 Aminolevulinate c + CO2_c + CoA_c | cytosol | 2.3.1.37 | RSP_2984 | -
RXN0629_c: 5 aminolevulinate hydro lyase adding 5 aminolevulinate and | 2 5 Aminolevulinate c ⇌ 2 H2O_c + H_c + Porphobilinogen_c | cytosol | 4.2.1.24 | RSP_2848 | -
RXN0394_c: O phospho L serine phosphohydrolase | H2O_c + phosphoserine_c → Phosphate_c + L Serine c | cytosol | 3.1.3.3 | RSP_1350 | -
RXN0827_c: ATP pyruvate phosphate phosphotransferase | ATP_c + Phosphate_c + Pyruvate_c → AMP_c + H_c + Phosphoenolpyruvate_c + PPi_c | cytosol | 2.7.9.1 | RSP_1859 | -
RXN0630_c: Coproporphyrinogen oxygen oxidoreductasedecarboxylating | CoproporphyrinogenIII_c + 2 H_c + O2_c → 2 CO2_c + 2 H2O_c + ProtoporphyrinogenIX_c | cytosol | 1.3.3.3 | RSP_0682 | -
RXN0406_c: sarcosine oxygen oxidoreductase demethylating | H2O_c + O2_c + Sarcosine_c → Formaldehyde_c + Glycine_c + H2O2_c | cytosol | 1.5.3.1 | (RSP_2689 and RSP_2688 and RSP_2690 and RSP_2686) or (RSP_2689 and RSP_2688 and RSP_2690 and RSP_0638) | -
RXN0473_c: S hydroxymethylglutathione synthase | Formaldehyde_c + GSH_c → S Hydroxymethylglutathione c | cytosol | 4.4.1.22 | RSP_2575 | -
RXN1398_c: alcohol acceptor oxidoreductase | Methanol_c + NAD_c ⇌ Formaldehyde_c + H_c + NADH_c | cytosol | 1.1.1.244 | RSP_2578 | -
RXN0632_c: protoheme ferro lyase protoporphyrin forming | Fe2_c + Protoporphyrin_c ⇌ 2 H_c + Heme_c | cytosol | 4.99.1.1 | RSP_1197 | -
RXN0645_c: precorrin 6Y NADP oxidoreductase | NADP_c + Precorrin 6B c ⇌ 3 H_c + NADPH_c + Precorrin 6A c | cytosol | 1.3.1.54 | RSP_2825 | -
RXN0647_c: Precorrin 8X 11 12 methylmutase | H_c + Precorrin 8 c ⇌ Hydrogenobyrinate_c | cytosol | 5.4.1.2 | RSP_6217 | -
RXN0659_c: cobIyrinic acid a c diamide FMN oxidoreductase | 2 CobIIyrinate diamide c + FMNH2_c ⇌ 2 CobIyrinate diamide c + FMN_c + H_c | cytosol | 1.16.8.1 | RSP_3218 | -
RXN0651_c: ATP cobIyrinic acid a c diamide Cobeta adenosyltransferase | ATP_c + CobIyrinate diamide c ⇌ Adenosyl cobyrinate diamide c + Triphosphate_c | cytosol | 2.5.1.17 | RSP_2831 | -
RXN1759_c: Triphosphate_phosphohydrolase | H2O_c + Triphosphate_c → H_c + Phosphate_c + PPi_c | cytosol | 3.6.1.1 | RSP_2771 or RSP_0782 | -
RXN0667_c: geranylgeranyl_reductase | Geranylgeranyl diphosphate c + 3 H_c + 3 NADPH_c → Phytyl_diphosphate + 3 NADP_c | cytosol | - | RSP_0277 | -
RXN0768_c: NADPH oxidized thioredoxin oxidoreductase | H_c + NADPH_c + Oxidized thioredoxin ⇌ NADP_c + Reduced thioredoxin | cytosol | 1.8.1.9 | RSP_1576 | -
RXN0826_c: S Malate NADP oxidoreductaseoxaloacetate decarboxylating | L Malate c + NADP_c → CO2_c + NADPH_c + Pyruvate_c | cytosol | 4.1.1.3 | RSP_1217 or RSP_1593 | -
RXN0832_c: 5 amino 6 5 phosphoribitylaminouracil NADP 1 oxidoreductase | 5 Amino 6 5 phosphoribitylaminouracil c + NADP_c ⇌ 5 Amino 6 5 phosphoribosylaminouracil c + H_c + NADPH_c | cytosol | 1.1.1.193 | RSP_0393 | -
RXN0676_c: 2 Oxo 4 methyl 3 carboxypentanoate decarboxylation | 2 isopropyl 3 oxosuccinate c + H_c → 4MOP_c + CO2_c | cytosol | - | unknown gene | -
RXN1042_c: L Leucine 2 oxoglutarate aminotransferase | 2 Oxoglutarate c + L Leucine c ⇌ 4MOP_c + L Glutamate c | cytosol | 2.6.1.6 | RSP_1140 | -
RXN1053_c: 4 methyl 2 oxopentanoate dihydrolipoyllysine residue 2 methylpropanoyltransferase lipoyllysine 2 oxidoreductase decarboxylating acceptor 2 methylpropanoylating | 4MOP_c + H_c + Lipoamide_c → S 3 Methylbutanoyl dihydrolipoamide E c + CO2_c | cytosol | 1.2.4.4 | RSP_1294 | -
RXN1057_c: 2 methylpropanoyl CoA enzyme N6 dihydrolipoyllysine S 2 methylpropanoyltransferase | Dihydrolipoamide_c + Isovaleryl CoA c ⇌ S 3 Methylbutanoyl dihydrolipoamide E c + CoA_c + H_c | cytosol | 2.3.1.168 | unknown gene | -
RXN0861_c: 2 oxoadipate dehydrogenase complex | 2 Oxoadipate c + CoA_c + NAD_c → CO2_c + Glutaryl CoA c + NADH_c | cytosol | 2.3.1.61 | RSP_0965 | -
RXN0863_c: Glutaryl CoA dihydrolipoamide S succinyltransferase | Dihydrolipoamide_c + Glutaryl CoA c + H_c ⇌ S Glutaryldihydrolipoamide E c + CoA_c | cytosol | 2.3.1.61 | RSP_0964 | -
RXN0862_c: succinyl CoA enzyme N6 dihydrolipoyllysine S succinyltransferase | Dihydrolipoamide_c + H_c + Succinyl CoA c ⇌ CoA_c + S Succinyldihydrolipoamide c | cytosol | 2.3.1.61 | RSP_0964 | -
RXN1323_c: Long chain carboxylate CoA ligase AMP forming | ATP_c + CoA_c + Palmitate_c → Acyl CoA c + AMP_c + PPi_c | cytosol | - | RSP_1041 | -
RXN0790_c: Orotidine 5 phosphate diphosphate | Orotidylic acid c + PPi_c ⇌ Orotate_c + PRPP_c | cytosol | 2.4.2.10 | RSP_1929 | -
RXN1444_c: S dihydroorotate NAD oxidoreductase | S Dihydroorotate c + NAD_c ⇌ H_c + NADH_c + Orotate_c | cytosol | 1.3.3.2 | RSP_0957 | -
RXN0747_c: Guanine_aminohydrolase | Guanine_c + H2O_c + H_c → NH3_c + XAN_c | cytosol | 3.5.4.3 | RSP_1896 | -
RXN0732_c: Xanthosine_ribohydrolase | H2O_c + Xanthosine_c ⇌ D Ribose c + XAN_c | cytosol | 3.2.2.8 | RSP_2914 | -
RXN0730_c: Guanosine_ribohydrolase | Guanosine_c + H2O_c ⇌ Guanine_c + D Ribose c | cytosol | 3.2.2.8 | RSP_2914 | -
RXN1313_c: Cytidine_ribohydrolase | Cytidine + H2O_c ⇌ Cytosine_c + D Ribose c | cytosol | 3.2.2.8 | RSP_2914 | -
RXN0745_c: XMP diphosphate 5 phospho alpha D ribosyltransferase | PRPP_c + XAN_c → PPi_c + XMP_c | cytosol | 2.4.2.22 | RSP_2342 or RSP_2786 | -
RXN0836_c: ATP FMN adenylyltransferase | ATP_c + FMN_c + H_c ⇌ FAD_c + PPi_c | cytosol | 2.7.7.2 | RSP_2304 | -
RXN0259_c: methylpropanoyl CoA acceptor 2 3 oxidoreductase | FAD_c + Isobutyryl CoA c ⇌ Methacrylyl CoA c + FADH2_c | cytosol | 1.3.99.12 | RSP_0156 or RSP_1679 | -
RXN0403_c: choline acceptor 1 oxidoreductase | Choline_c + FAD_c ⇌ Betaine aldehyde c + FADH2_c | cytosol | 1.1.99.1 | RSP_2184 | -
RXN1079_c: Electron transferring flavoprotein ubiquinone oxidoreductase | FADH2_c + Q_c ⇌ FAD_c + QH2_c | cytosol | - | RSP_1777 | -
RXN0498_c: CustomReaction | D Phenylalanine c + FAD_c + H2O_c → FADH2_c + NH3_c + Phenylpyruvate_c | cytosol | - | RSP_2316 or RSP_3113 | -
RXN1445_c: protoporphyrinogen IX oxygen oxidoreductase | FAD_c + ProtoporphyrinogenIX_c ⇌ FADH2_c + 4 H_c + Protoporphyrin_c | cytosol | - | RSP_1508 | -
RXN0756_c: Adenosine_aminohydrolase | Adenosine_c + H2O_c + H_c → Inosine_c + NH3_c | cytosol | 3.5.4.4 | RSP_1597 | -
RXN0757_c: Deoxyadenosine_aminohydrolase | Deoxyadenosine_c + H2O_c + H_c → Deoxyinosine_c + NH3_c | cytosol | 3.5.4.4 | RSP_1597 | -
RXN0760_c: 2 3 Cyclic AMP 3 nucleotidohydrolase | 2 3 Cyclic AMP c + H2O_c ⇌ 3 AMP c + H_c | cytosol | 3.1.4.16 | RSP_0709 | -
RXN0720_c: adenosine 3 phosphate phosphohydrolase | 3 AMP c + H2O_c → Adenosine_c + Phosphate_c | cytosol | 3.1.3.6 | RSP_2545 | -
RXN0849_c: 1 4 alpha D Glucan orthophosphate alpha D glucosyltransferase | Glycogen_c + Phosphate_c → Glucose 1 phosphate c | cytosol | - | RSP_2887 | -
RXN0038_c: alpha D Glucose 1 phosphate 1 6 phosphomutase | Glucose 1 phosphate c ⇌ D glucose 6 phosphate c | cytosol | 5.4.2.2 | RSP_2883 | -
RXN0844_c: UDP glucose D glucose 6 phosphate 1 alpha D glucosyltransferase | D glucose 6 phosphate c + UDP glucose c ⇌ H_c + Trehalose 6 phosphate c + UDP_c | cytosol | 2.4.1.15 | RSP_0948 | -
RXN0761_c: 2 3 Cyclic GMP 3 nucleotidohydrolase | 2 3 Cyclic GMP c + H2O_c ⇌ Gp_c + H_c | cytosol | 3.1.4.16 | RSP_0709 | -
RXN0721_c: Guanosine 3 phosphate phosphohydrolase | Gp_c + H2O_c → Guanosine_c + Phosphate_c | cytosol | 3.1.3.6 | RSP_2545 | -
RXN0870_c: acetyl phosphate sulfite S acetyltransferase acyl phosphate hydrolysing 2 oxoethyl forming | Sulfoacetaldehyde_c + Phosphate_c → Acetylphosphate_c + H_c + Sulfite_c | cytosol | 2.3.3.15 | RSP_4011 | -
RXN0767_c: S ureidoglycolate amidohydrolase decarboxylating | H2O_c + 2 H_c + Ureidoglycolate_c → CO2_c + Glyoxylate_c + 2 NH3_c | cytosol | 3.5.3.19 | RSP_1552 | -
RXN1775_c: 3 oxalomalate glyoxylate lyase oxaloacetate forming | 3 Oxalomalate c ⇌ Glyoxylate_c + Oxaloacetate_c | cytosol | 4.1.3.13 | unknown gene | -
RXN0609_c: L arogenate 2 oxoglutarate aminotransferase | Pretyrosine_c + Oxaloacetate_c ⇌ L Aspartate c + Prephenate_c | cytosol | 2.6.1.78 | RSP_0886 | -
RXN0057_c: L Aspartate tRNAAsp ligase AMP forming | L Aspartate c + ATP_c + tRNAAsp_c → AMP_c + L Aspartyl tRNAAsp c + PPi_c | cytosol | 6.1.1.12 | RSP_0815 and (RSP_4316 or RSP_4317) | -
RXN0854_c: dTTP alpha D glucose 1 phosphate thymidylyltransferase | TTP_c + Glucose 1 phosphate c + H_c ⇌ dTDPglucose_c + PPi_c | cytosol | 2.7.7.33 | RSP_3848 | -
RXN0855_c: dTDPglucose 4 6 hydro lyase | dTDPglucose_c → dTDP 4 oxo 6 deoxy D glucose c + H2O_c | cytosol | 4.2.1.46 | RSP_3844 or RSP_0514 or RSP_0160 | -
RXN0856_c: dTDP 4 dehydro 6 deoxy D glucose 3 5 epimerase | dTDP 4 oxo 6 deoxy D glucose c ⇌ dTDP 4 oxo L rhamnose c | cytosol | 5.1.3.13 | RSP_0024 or RSP_3843 | -
RXN0857_c: dTDP 6 deoxy L mannose NADP 4 oxidoreductase | dTDP rhamnose c + NADP_c ⇌ dTDP 4 oxo L rhamnose c + H_c + NADPH_c | cytosol | 1.1.1.133 | RSP_3845 | -
RXN0791_c: orotidine 5 phosphate carboxy lyase UMP forming | H_c + Orotidylic acid c → CO2_c + UMP_c | cytosol | 4.1.1.23 | RSP_1404 | -
RXN0582_c: UDPMurAcoyl L Ala D gamma Glu L Lys D Ala D Ala undecaprenyl | UDPMurAcoyl L Ala D gamma Glu L Lys D Ala D Ala c + Undecaprenylphosphate_c ⇌ MurAcoyl L Ala D gamma Glu L Lys D Ala D Ala diphospho undecaprenol c + UMP_c | cytosol | 2.7.8.13 | RSP_2101 | -
RXN0783_c: Uridine 5 monophosphate phosphohydrolase | H2O_c + UMP_c → Phosphate_c + Uridine_c | cytosol | 3.1.3.5 | RSP_0955 or RSP_2545 | -
RXN1815_c: Polyphosphate_phosphohydrolase | Polyphosphate + H2O_c ⇌ Phosphate_c | cytosol | - | RSP_2771 or RSP_0782 | -
RXN1818_c: 3 Phospho 5 adenylyl sulfate 3 phosphohydrolase | H2O_c + 3 phosphoadenylylsulfate c ⇌ APS_c + Phosphate_c | cytosol | 3.1.3.7 | RSP_1161 | -
RXN1817_c: ATP sulfate adenylyltransferase | ATP_c + H_c + Sulfate_c ⇌ APS_c + PPi_c | cytosol | 2.7.7.4 | RSP_1575 | -
RXN0874_c: CTP 2 C Methyl D erythritol 4 phosphate cytidylyltransferase | 2 C methyl D erythritol4 phosphate c + CTP_c + H_c ⇌ 4 cytidine5 diphospho 2 C methyl D erythritol c + PPi_c | cytosol | 2.7.7.60 | RSP_2835 | -
RXN1762_c: CTP diphosphate lyase cyclizing 3 5 cyclic CMP forming | 3 5 Cyclic CMP c + PPi_c → CTP_c | cytosol | 4.6.1.6 | unknown gene | -
RXN0796_c: CTP_aminohydrolase | CTP_c + H2O_c + H_c → NH3_c + UTP_c | cytosol | 3.5.4.13 | RSP_2609 | -
RXN0775_c: Uridine triphosphate pyrophosphohydrolase | H2O_c + UTP_c → H_c + PPi_c + UMP_c | cytosol | 3.6.1.19 | RSP_2912 | -
RXN0797_c: dCTP_aminohydrolase | dCTP_c + H2O_c + H_c → dUTP_c + NH3_c | cytosol | 3.5.4.13 | RSP_2609 | -
RXN0776_c: dUTP_nucleotidohydrolase | dUTP_c + H2O_c → dUMP_c + H_c + PPi_c | cytosol | 3.6.1.23 | RSP_2912 or RSP_0598 | -
RXN0805_c: 5 10 Methylenetetrahydrofolate dUMP C methyltransferase | dUMP_c + 5 10 Methylenetetrahydrofolate c → Dihydrofolate_c + dTMP_c | cytosol | 2.1.1.45 | RSP_0390 | -
RXN0785_c: 2 Deoxycytidine 5 monophosphate phosphohydrolase | dTMP_c + H2O_c → Phosphate_c + Thymidine_c | cytosol | 3.1.3.5 | RSP_0955 or RSP_2545 | -
RXN0799_c: 5 6 Dihydrouracil amidohydrolase | Hydrouracil_c + H2O_c ⇌ 3 Ureidopropanoate c + H_c | cytosol | 3.5.2.2 | RSP_0183 or RSP_3462 | -
RXN0800_c: 5 6 Dihydrothymine amidohydrolase | Dihydrothymine_c + H2O_c ⇌ 3 Ureidoisobutyrate c + H_c | cytosol | 3.5.2.2 | RSP_0183 or RSP_3462 | -
RXN0802_c: 5 Methylcytosine aminohydrolase | 5 Methylcytosine c + H2O_c + H_c → NH3_c + Thymine_c | cytosol | 3.5.4.1 | RSP_0341 | -
RXN0807_c: Deoxycytidine_aminohydrolase | Deoxycytidine_c + H2O_c + H_c → Deoxyuridine_c + NH3_c | cytosol | 3.5.4.5 | RSP_1594 or RSP_2267 | -
RXN0815_c: Dihydrolipoamide NAD oxidoreductase | Dihydrolipoamide_c + NAD_c ⇌ H_c + Lipoamide_c + NADH_c | cytosol | 1.8.1.4 | RSP_2968 or RSP_0962 | -
RXN0821_c: S Lactate ferricytochrome c 2 oxidoreductase | FMN_c + H_c + L Lactate c ⇌ FMNH2_c + Pyruvate_c | cytosol | - | RSP_0829 | -
RXN1080_c: NADPH FMN oxidoreductase | FMNH2_c + NADP_c ⇌ FMN_c + 2 H_c + NADPH_c | cytosol | 1.5.1.29 | RSP_3069 | -
RXN0822_c: Lactate NAD oxidoreductase | D Lactate c + NAD_c ⇌ H_c + NADH_c + Pyruvate_c | cytosol | 1.1.1.28 | RSP_0407 | -
RXN0837_c: Nicotinate nucleotide dimethylbenzimidazole | Dimethylbenzimidazole_c + Nicotinate ribonucleotide c ⇌ alpha Ribazole 5 phosphate c + H_c + Niacin_c | cytosol | 2.4.2.21 | RSP_2428 | -
RXN0660_c: alpha ribazole 5 phosphate phosphatase | alpha Ribazole 5 phosphate c + H2O_c → Phosphate_c + alpha Ribazole c | cytosol | 3.1.3.73 | RSP_0789 | -
RXN0859_c: 3 Carboxy 1 hydroxypropyl ThPP lipoamde | 3 Carboxy 1 hydroxypropyl ThPP c + 2 H_c + Lipoamide_c → S Succinyldihydrolipoamide c + TPP_c | cytosol | 1.2.4.2 | RSP_0965 | -
RXN0858_c: 2 Oxoglutarate Thiamin diphosphate 2 oxidoreductasedecarboxylating | 2 Oxoglutarate c + TPP_c → 3 Carboxy 1 hydroxypropyl ThPP c + CO2_c | cytosol | 1.2.4.2 | RSP_0965 | -
RXN0860_c: 2 Oxoadipate lipoamde 2 oxidoreductasedecarboxylating and acceptor succinylating | 2 Oxoadipate c + 2 H_c + Lipoamide_c → S Glutaryldihydrolipoamide E c + CO2_c | cytosol | 1.2.4.2 | RSP_0965 | -
RXN0865_c: adenosine 3 5 bisphosphate sulfite oxidized thioredoxin | 3 phosphoadenylylsulfate c + Reduced thioredoxin ⇌ 2 H_c + Adenosine 3 5 bisphosphate c + Sulfite_c + Oxidized thioredoxin | cytosol | 1.8.4.8 | RSP_1941 | -
RXN0873_c: 1 Deoxy D xylulose 5 phosphate isomeroreductase | 2 C methyl D erythritol4 phosphate c + NADP_c ⇌ 1 deoxy D xylulose5 phosphate c + H_c + NADPH_c | cytosol | 1.1.1.267 | RSP_2709 | -
RXN1070_c: 1 deoxy D xylulose 5 phosphate 3 amino 2 oxopropyl phosphate 3 amino 2 oxopropyltransferase phosphate hydrolysing cyclizing | 3 Amino 2 oxopropyl phosphate c + 1 deoxy D xylulose5 phosphate c → 2 H2O_c + H_c + Pyridoxine phosphate c + Phosphate_c | cytosol | 2.6.99.2 | RSP_1672 | -
RXN0420_c: 2 phospho D glycerate hydro lyase phosphoenolpyruvate forming | 2 Phospho D glycerate c ⇌ H2O_c + Phosphoenolpyruvate_c | cytosol | 4.2.1.11 | RSP_2491 | -
RXN0433_c: Phosphoribosyl ATP pyrophosphohydrolase | H2O_c + Phosphoribosyl ATP c → H_c + PPi_c + Phosphoribosyl AMP c | cytosol | 3.6.1.31 | RSP_2241 | -
RXN0878_c: isopentenyl diphosphate NADP oxidoreductase | 1 Hydroxy 2 methyl 2 butenyl 4 diphosphate c + H_c + NADPH_c → H2O_c + Isopentenyldiphosphate_c + NADP_c | cytosol | 1.17.1.2 | RSP_1666 | -
RXN0434_c: 1 5 phospho D ribosyl AMP 1 6 hydrolase | H2O_c + Phosphoribosyl AMP c ⇌ phosphoribosylformiminoaicar phosphate c | cytosol | 3.5.4.19 | RSP_2627 | -
RXN0435_c: N 5 Phospho D ribosylformimino 5 amino 1 | phosphoribosylformiminoaicar phosphate c ⇌ phosphoribulosylformimino AICAR phosphate c | cytosol | 5.3.1.16 | RSP_2243 | -
RXN0443_c: 4 5 Dihydro 4 oxo 5 imidazolepropanoate hydro lyase | 4 Imidazolone 5 propanoate c ⇌ H2O_c + Urocanate_c | cytosol | 4.2.1.49 | RSP_2936 | -
RXN0444_c: 4 imidazolone 5 propanoate amidohydrolase | 4 Imidazolone 5 propanoate c + H2O_c → N Formimino L glutamate c | cytosol | 3.5.2.7 | RSP_2934 | -
RXN0457_c: 2 Dehydro 3 deoxy D octonate 8 phosphate | D Arabinose5 phosphate c + H2O_c + Phosphoenolpyruvate_c → 3 Deoxy D manno octulosonate8 phosphate c + Phosphate_c | cytosol | 2.5.1.55 | RSP_3849 | -
RXN0462_c: 3 Deoxy D manno octulosonate 8 phosphate 8 phosphohydrolase | H2O_c + 3 Deoxy D manno octulosonate8 phosphate c → KDO_c + Phosphate_c | cytosol | 3.1.3.45 | unknown gene | -
RXN0467_c: N Succinyl LL 2 6 diaminoheptanedioate amidohydrolase | H2O_c + N Succinyl L 2 6 diaminopimelate c ⇌ LL 2 6 Diaminopimelate c + Succinate_c | cytosol | 3.5.1.18 | RSP_1128 | -
RXN0468_c: LL 2 6 Diaminoheptanedioate 2 epimerase | LL 2 6 Diaminopimelate c ⇌ meso 2 6 Diaminopimelate c | cytosol | 5.1.1.7 | RSP_0936 | -
RXN0480_c: Nicotinamide ribonucleotide phosphohydrolase | H2O_c + Nicotinamide ribonucleotide c → Phosphate_c + N Ribosylnicotinamide c | cytosol | 3.1.3.5 | RSP_2545 | -
RXN0481_c: Nicotinate D ribonucleotide phosphohydrolase | H2O_c + Nicotinate ribonucleotide c → Nicotinate D ribonucleoside c + Phosphate_c | cytosol | 3.1.3.5 | RSP_2545 | -
RXN0485_c: Nicotinamide_amidohydrolase | H2O_c + Nicotinamide_c → Niacin_c + NH3_c | cytosol | 3.5.1.19 | RSP_1368 | -
RXN0490_c: NAD_phosphohydrolase | H2O_c + NAD_c → AMP_c + 2 H_c + Nicotinamide ribonucleotide c | cytosol | 3.6.1.22 | RSP_0708 | -
RXN0879_c: dimethyallyl diphosphate NADP oxidoreductase | DMAPP_c + H2O_c + NADP_c ⇌ 1 Hydroxy 2 methyl 2 butenyl 4 diphosphate c + H_c + NADPH_c | cytosol | 1.17.1.2 | RSP_1666 | -
RXN0881_c: Farnesyl diphosphate Isopentenyl diphosphate farnesyl transferase | Farnesyldiphosphate_c + H_c + Isopentenyldiphosphate_c → PPi_c + trans trans cis Geranylgeranyl diphosphate c | cytosol | 2.5.1.- | RSP_2707 | -
RXN1813_c: CTP alpha D glucose 1 phosphate cytidylyltransferase | CTP_c + Glucose 1 phosphate c + H_c ⇌ CDP glucose c + PPi_c | cytosol | 2.7.7.33 | RSP_1538 | -
RXN0882_c: di trans poly cis Decaprenyl diphosphate isopentenyl diphosphate undecaprenylcistransferase | 7 Isopentenyldiphosphate_c + trans trans cis Geranylgeranyl diphosphate c → H_c + 7 PPi_c + Bactoprenyl diphosphate c | cytosol | 2.5.1.31 | RSP_2707 | -
RXN1020_c: rxn03394 | 2 Octaprenylphenol c + H_c + NADPH_c + O2_c → 2 Octaprenyl 6 hydroxyphenol c + H2O_c + NADP_c | cytosol | - | RSP_1337 | -
RXN1023_c: 2 octaprenyl 6 hydroxyphenol methylase | 2 Octaprenyl 6 hydroxyphenol c + S Adenosyl L methionine c ⇌ 2 Octaprenyl 6 methoxyphenol c + S Adenosyl homocysteine c | cytosol | 2.1.1.64 | RSP_1175 | -
RXN1024_c: rxn03396 | 2 Octaprenyl 6 methoxyphenol c + NADPH_c + O2_c → 2 Octaprenyl 6 methoxy 1 4 benzoquinone c + H2O_c + H_c + NADP_c | cytosol | 1.14.13.- | RSP_1869 and RSP_1492 | -
RXN1025_c | 2 Octaprenyl 6 methoxy 1 4 benzoquinone c + S Adenosyl L methionine c ⇌ 2 Octaprenyl 3 methyl 6 methoxy 1 4 benzoquinone c + S Adenosyl homocysteine c | cytosol | 2.1.1.- | RSP_1338 | -
RXN1026_c: 2 Octaprenyl 3 methyl 6 methoxy 1 4 benzoquinone NADPH2 oxygen | 2 Octaprenyl 3 methyl 6 methoxy 1 4 benzoquinone c + H_c + NADPH_c + O2_c → 2 Octaprenyl 3 methyl 5 hydroxy 6 methoxy 1 4 benzoquinone c + H2O_c + NADP_c | cytosol | 1.14.13.- | RSP_1869 and RSP_1492 | -
RXN1028_c: 3 demethylubiquinone 9 3 o methyltransferase | 2 Octaprenyl 3 methyl 5 hydroxy 6 methoxy 1 4 benzoquinone c + S Adenosyl L methionine c ⇌ S Adenosyl homocysteine c + Q_c | cytosol | 2.1.1.64 | RSP_1175 | -
RXN0569_c: D glucose ubiquinone oxidoreductase | D Glucose c + Q_c ⇌ Gluconolactone_c + QH2_c | cytosol | 1.1.5.2 | RSP_2673 | -
RXN1081_c: NADPH Ubiquinol oxidoreductase | H_c + NADPH_c + Q_c → NADP_c + QH2_c | cytosol | - | RSP_3381 | -
RXN1036_c: 2 3 Dihydroxy 3 methylbutanoate NADP oxidoreductase isomerizing | ALCTT_c + H_c + NADPH_c ⇌ 2 3 Dihydroxy isovalerate c + NADP_c | cytosol | 1.1.1.86 | RSP_1865 | -
RXN1040_c: 2 3 Dihydroxy 3 methylbutanoate hydro lyase | 2 3 Dihydroxy isovalerate c → 3 Methyl 2 oxobutanoate c + H2O_c | cytosol | 4.2.1.9 | RSP_3074 | -
RXN0497_c: Formamide_amidohydrolase | Formamide_c + H2O_c → Formate_c + NH3_c | cytosol | 3.5.1.49 | RSP_3508 | -
RXN1339_c: formamidopyrimidine nucleoside triphosphate amidohydrolase | Formamidopyrimidine_nucleoside_triphosphate + H2O_c ⇌ 2 5 Diaminopyrimidine nucleoside triphosphate c + Formate_c + H_c | cytosol | 3.5.4.16 | RSP_1852 | -
RXN1340_c: 2 5 Diaminopyrimidine nucleoside triphosphate mutase | 2 5 Diaminopyrimidine nucleoside triphosphate c ⇌ 2 5 Diamino 6 5 triphosphoryl 3 4 trihydroxy 2 oxopentyl amino 4 oxopyrimidine c | cytosol | 6.-.-.- | RSP_1852 | -
RXN1341_c: 2 Amino 4 hydroxy 6 erythro 1 2 3 trihydroxypropyl dihydropteridine triphosphate hydrolase | Dihydroneopterin_c + H2O_c ⇌ 2 5 Diamino 6 5 triphosphoryl 3 4 trihydroxy 2 oxopentyl amino 4 oxopyrimidine c | cytosol | - | RSP_1852 | -
RXN1022_c: 3 octaprenyl 4 hydroxybenzoate carboxy lyase | 3 Octaprenyl 4 hydroxybenzoate c + H_c → 2 Octaprenylphenol c + CO2_c | cytosol | 4.1.1.- | RSP_0467 or RSP_0468 | -
RXN1045_c: 3 Isopropylmalate NAD oxidoreductase | 3 Isopropylmalate c + NAD_c ⇌ 2 isopropyl 3 oxosuccinate c + H_c + NADH_c | cytosol | 1.1.1.85 | RSP_0859 | -
RXN1072_c: CustomReaction | Crotonyl CoA c + H_c + NADPH_c ⇌ Butyryl CoA c + NADP_c | cytosol | - | RSP_0960 | -
RXN1076_c: 5 6 Dihydrouracil NADP oxidoreductase | Hydrouracil_c + NADP_c ⇌ H_c + NADPH_c + Uracil_c | cytosol | 1.3.1.2 | RSP_0187 or RSP_0189 | -
RXN1073_c: S lactaldehyde NAD oxidoreductase | H2O_c + L Lactaldehyde c + NAD_c ⇌ 2 H_c + L Lactate c + NADH_c | cytosol | 1.2.1.21 | RSP_2372 | -
RXN1074_c: pyruvaldehyde NAD oxidoreductase | H2O_c + 2 Oxopropanal c + NAD_c ⇌ 2 H_c + NADH_c + Pyruvate_c | cytosol | 1.2.1.22 | RSP_2372 | -
RXN1087_c: N carbamyl L glutamate amidohydrolase | N Carbamyl L glutamate c + H2O_c + H_c → CO2_c + L Glutamate c + NH3_c | cytosol | - | RSP_0184 | -
RXN1041_c: L Isoleucine 2 oxoglutarate aminotransferase | 2 Oxoglutarate c + L Isoleucine c ⇌ 3MOP_c + L Glutamate c | cytosol | 2.6.1.42 | RSP_1140 | -
RXN1047_c: 2 3 Dihydroxy 3 methylpentanoate hydro lyase | 2 3 Dihydroxy 3 methylvalerate c ⇌ 3MOP_c + H2O_c | cytosol | 4.2.1.9 | RSP_3074 or RSP_0176 | -
RXN0504_c: Acetamide_amidohydrolase | Acetamide_c + H2O_c → Acetate_c + NH3_c | cytosol | 3.5.1.4 | RSP_3526 or RSP_3253 | -
RXN0506_c: CustomReaction | 2 ATP_c + Reducedferredoxin_c + 2 H2O_c → 2 ADP_c + Oxidizedferredoxin_c + H2_c + 2 Phosphate_c | cytosol | - | RSP_0539 and RSP_0540 and RSP_0541 | -
RXN0507_c: CustomReaction | 16 ATP_c + Reducedferredoxin_c + 16 H2O_c → 16 ADP_c + Oxidizedferredoxin_c + H2_c + 14 H_c + 16 Phosphate_c | cytosol | - | RSP_0539 and RSP_0540 and RSP_0541 | -
RXN1252_c: L Arginine carboxy lyase | L Arginine c + H_c → Agmatine_c + CO2_c | cytosol | 4.1.1.19 | unknown gene | -
RXN1317_c: precorrin 3A NADH oxygen oxidoreductase 20 hydroxylating | H_c + NADH_c + O2_c + Precorrin 3A c ⇌ H2O_c + NAD_c + Precorrin 3B c | cytosol | 1.14.13.83 | unknown gene | -
RXN0581_c: undecaprenyl diphosphate phosphohydrolase | H2O_c + Bactoprenyl diphosphate c → H_c + Phosphate_c + Undecaprenylphosphate_c | cytosol | 3.6.1.27 | RSP_1150 or RSP_0119 or RSP_2161 | -
RXN1319_c: Neurosporene hydrogen donor oxygen oxidoreductase | Neurosporene + NAD_c ⇌ Lycopene + H_c + NADH_c | cytosol | - | RSP_0271 | -
RXN1320_c: D erythrose 4 phosphate NAD oxidoreductase | D Erythrose4 phosphate c + H2O_c + NAD_c ⇌ 4 Phosphoerythronate c + 2 H_c + NADH_c | cytosol | 1.2.1.72 | RSP_2959 | -
RXN1321_c: 4 phospho D erythronate NAD 2 oxidoreductase | 4 Phosphoerythronate c + NAD_c ⇌ H_c + NADH_c + 2 Oxo 3 hydroxy 4 phosphobutanoate c | cytosol | 1.1.1.290 | unknown gene | -
RXN1338_c: GTP 8 9 hydrolase | GTP_c + H2O_c + H_c ⇌ Formamidopyrimidine_nucleoside_triphosphate | cytosol | 3.5.4.16 | RSP_1852 | -
RXN1357_c: GTP amine hydrolysis | GTP_c + H2O_c + H_c → NH3_c + XTP_c | cytosol | - | unknown gene | -
RXN0743_c: XTP_pyrophosphohydrolase | H2O_c + XTP_c → H_c + PPi_c + XMP_c | cytosol | 3.6.1.19 | RSP_2912 | -
RXN1405_c: UDP 6 sulfo 6 deoxyglucose sulfohydrolase | H_c + Sulfite_c + UDP glucose c ⇌ UDP 6 sulfoquinovose c + H2O_c | cytosol | 3.13.1.1 | RSP_2569 | -